SRR9206388.asm1 (Gibbons-Lab/2021_microbiome_course_data): Nicotinate and nicotinamide metabolism
Organism: an organism or community that the file does not name
3 reactions and 2 genes.
The model file names no subsystems; reactions are grouped by the subsystem or pathway that their identifiers have in BiGG, VMH, KEGG or MetaCyc, so a group may be only a fragment of its pathway.

reaction | equation | compartment | EC | gene rule | PMID
L-aspartate oxidase | L-Aspartate + NAD+ => 2 H+ + Iminoaspartate + NADH | cytosol | 1.4.1.21 | k141_408_75 | -
L-aspartate oxidase | L-Aspartate + NADP+ => 2 H+ + Iminoaspartate + NADPH | cytosol | 1.4.1.21 | k141_408_75 | -
NAPRTase (rev) | H+ + Nicotinate + 5-Phospho-alpha-D-ribose 1-diphosphate <=> Nicotinate D-ribonucleotide + Diphosphate | cytosol | 2.4.2.11 | k141_609_67 | -

Genes: k141_408_75, k141_609_67